AGORA 1.03 Enterococcus phoeniculicola ATCC BAA-412: Citric acid cycle
Organism: Enterococcus phoeniculicola ATCC BAA-412
14 reactions and 14 genes.

reaction | equation | compartment | EC | gene rule | PMID
Aconitase | Citrate <-> Isocitrate | cytosol | 4.2.1.3 | 1158610.3.peg.230 | -
aconitase (half-reaction B, Isocitrate hydro-lyase) | cis-Aconitate + H2O <-> Isocitrate | cytosol | 4.2.1.3 | g.30366.CDS.3021 and unknown gene | -
Isocitrate Dehydrogenase (NADP) | Isocitrate + NADP+ -> 2-Oxoglutarate + CO2 + NADPH | cytosol | - | 1158610.3.peg.231 | -
aconitase (half-reaction A, Citrate hydro-lyase) | Citrate <-> cis-Aconitate + H2O | cytosol | 4.2.1.3 | unknown gene and g.30366.CDS.3021 | -
Citrate Lyase | Citrate -> acetate + Oxaloacetate | cytosol | 4.1.3.6 | g.30366.CDS.1939 or g.30366.CDS.1546 or g.30366.CDS.1807 | -
ITP oxaloacetate carboxy lyase adding ITP phosphoenolpyruvate forming, irreversible | ITP(3-) + Oxaloacetate -> CO2 + IDP(3-) + Phosphoenolpyruvate | cytosol | - | g.30366.CDS.721 | -
Oxaloacetate synthase, reversible | Citrate + CoA + H+ <-> Acetyl-CoA + H2O + Oxaloacetate | cytosol | - | 1158610.3.peg.1233 | -
fumarate reductase | Fumarate + Menaquinol 8 -> Menaquinone 8 + Succinate | cytosol | - | unknown genes and (g.30366.CDS.419 or g.30366.CDS.2247 or g.30366.CDS.392 or g.30366.CDS.812) and unknown gene | -
succinate dehydrogenase | FAD + Succinate <-> FADH2 + Fumarate | cytosol | 1.3.5.1 | g.30366.CDS.812 or g.30366.CDS.392 or g.30366.CDS.2247 or g.30366.CDS.419 | -
fumarate reductase | 2-Demethylmenaquinol 8 + Fumarate -> 2-Demethylmenaquinone 8 + Succinate | cytosol | 1.3.99.1 | unknown genes and (g.30366.CDS.812 or g.30366.CDS.392 or g.30366.CDS.419 or g.30366.CDS.2247) | -
succinate dehydrogenase (irreversible) | Ubiquinone-8 + Succinate -> Fumarate + Ubiquinol-8 | cytosol | - | (g.30366.CDS.2247 or g.30366.CDS.419 or g.30366.CDS.392 or g.30366.CDS.812) and unknown genes | -
fumarate reductase | Fumarate + Ubiquinol-8 -> Ubiquinone-8 + Succinate | cytosol | - | - | -
Fumarase | Fumarate + H2O <-> (S)-malate(2-) | cytosol | 4.2.1.2 | 1158610.3.peg.1654 | -
malic enzyme (NAD) | (S)-malate(2-) + NAD+ -> CO2 + NADH + pyruvate | cytosol | 1.1.1.38, 1.1.1.39 | g.30366.CDS.2183 | -